salmonella_gem (brianjamesschmidt/gim3e): Murein Recycling
Organism: Salmonella enterica subsp. enterica serovar Typhimurium str. LT2
38 reactions and 28 genes.

- two-disacharide-linked-murein-units-tripeptide-crosslinked-tetrapeptide-A2pm-D-ala--middle-of-chain + H2O → two-linked-disacharide-tetrapeptide-and-tripeptide-murein-units-uncrosslinked-middle-of-chain in the periplasm. murein D D endopeptidase murein3px4p  periplasm, encoded by dacB [STM3300] or mepA [STM2383] or pbpG [STM2168].
- two-linked-disacharide-tetrapeptide-and-tripeptide-murein-units-uncrosslinked-middle-of-chain → N-Acetyl-D-glucosamine-anhydrous-N-Acetylmuramyl-tripeptide + N-Acetyl-D-glucosamine-anhydrous-N-Acetylmuramyl-tetrapeptide in the periplasm. murein lytic transglycosylase murein4p3p  periplasm, encoded by slt [STM4582] or mltA [STM2988] or mltB [STM2831] or emtA [STM1799] or mltC [STM3112].
- N-Acetyl-D-glucosamine-anhydrous-N-Acetylmuramyl-tripeptide + H2O → N-Acetyl-D-glucosamine-anhydrous-N-Acetylmuramic-acid + L-alanine-D-glutamate-meso-2-6-diaminoheptanedioate in the periplasm. N Acetyl D glucosamine anhydrous N Acetylmuramyl tripeptide amidase periplasm, encoded by amiB [STM4358] or amiA [STM2450] or amiC [STM2991].
- ATP [cytoplasm] + L-alanine-D-glutamate-meso-2-6-diaminoheptanedioate [periplasm] + H2O [cytoplasm] → H [cytoplasm] + ADP [cytoplasm] + Phosphate [cytoplasm] + L-alanine-D-glutamate-meso-2-6-diaminoheptanedioate [cytoplasm]. tripeptide LalaDgluMdap transport via ABC system periplasm, encoded by mppA [STM1679] and oppB [STM1745] and oppC [STM1744] and oppD [STM1743] and oppF [STM1742].
- H2O + L-alanine-D-glutamate-meso-2-6-diaminoheptanedioate → meso-2-6-Diaminoheptanedioate + L-alanine-D-glutamate in the cytoplasm. L alanyl gamma D glutamyl meso diaminopimelate hydrolase, encoded by ycjI [STM1680].
- L-alanine-D-glutamate ⇌ L-alanine-L-glutamate in the cytoplasm. L alanyl gamma glutamate epimerase (EC 5.1.1.20), encoded by ycjG [STM1681].
- H2O + L-alanine-L-glutamate → L-Alanine + L-Glutamate in the cytoplasm. L alanyl gamma L glutamate peptidase (EC 3.4.13.18), encoded by pepD [STM0316].
- ATP + UDP-N-acetylmuramate + L-alanine-D-glutamate-meso-2-6-diaminoheptanedioate → H + ADP + Phosphate + UDP-N-acetylmuramoyl-L-alanyl-D-gamma-glutamyl-meso-2-6-diaminopimelate in the cytoplasm. UDP N acetylmuramateL alanyl gamma D glutamyl meso diaminopimelate ligase, encoded by mpl [STM4416].
- N-Acetyl-D-glucosamine-anhydrous-N-Acetylmuramic-acid [periplasm] + H [periplasm] → N-Acetyl-D-glucosamine-anhydrous-N-Acetylmuramic-acid [cytoplasm] + H [cytoplasm]. GlcNAc anhMurNAc transport in via proton symport periplasm, encoded by ampG [STM0444].
- H2O + N-Acetyl-D-glucosamine-anhydrous-N-Acetylmuramic-acid → 1-6-anhydrous-N-Acetylmuramate + N-Acetyl-D-glucosamine in the cytoplasm. N Acetyl D glucosamine anhydrous N Acetylmuramyl beta 1 4 N acetylglucosaminidase, encoded by nagZ [STM1209].
- N-Acetyl-D-glucosamine + ATP → ADP + N-Acetyl-D-glucosamine-6-phosphate + H in the cytoplasm. N acetylglucosamine kinase (EC 2.7.1.59), encoded by ycfX [STM1220].
- ATP + 1-6-anhydrous-N-Acetylmuramate + H2O → H + N-acetylmuramate-6-phosphate + ADP in the cytoplasm. 1 6 anhydrous N Acetylmuramate kinase, encoded by ydhH [STM1446].
- N-Acetyl-D-glucosamine-anhydrous-N-Acetylmuramyl-tripeptide [periplasm] + H [periplasm] → N-Acetyl-D-glucosamine-anhydrous-N-Acetylmuramyl-tripeptide [cytoplasm] + H [cytoplasm]. GlcNAc anhMurNAc tripeptide transport in via proton symport periplasm, encoded by ampG [STM0444].
- H2O + N-Acetyl-D-glucosamine-anhydrous-N-Acetylmuramyl-tripeptide → L-alanine-D-glutamate-meso-2-6-diaminoheptanedioate + N-Acetyl-D-glucosamine-anhydrous-N-Acetylmuramic-acid in the cytoplasm. N Acetyl D glucosamine anhydrous N Acetylmuramyl tripeptide amidase, encoded by ampD [STM0146].
- H2O + N-Acetyl-D-glucosamine-anhydrous-N-Acetylmuramyl-tripeptide → N-Acetyl-D-glucosamine + 1-6-anhydrous-N-Acetylmuramyl-tripeptide in the cytoplasm. N Acetyl D glucosamine anhydrous N Acetylmuramyl tripeptide beta 1 4 N acetylglucosaminidase, encoded by nagZ [STM1209].
- H2O + 1-6-anhydrous-N-Acetylmuramyl-tripeptide → 1-6-anhydrous-N-Acetylmuramate + L-alanine-D-glutamate-meso-2-6-diaminoheptanedioate in the cytoplasm. anhydrous N Acetylmuramyl tripeptide amidase, encoded by ampD [STM0146].
- N-Acetyl-D-glucosamine-anhydrous-N-Acetylmuramyl-tetrapeptide + H2O → N-Acetyl-D-glucosamine-anhydrous-N-Acetylmuramic-acid + L-alanine-D-glutamate-meso-2-6-diaminoheptanedioate-D-alanine in the periplasm. N Acetyl D glucosamine anhydrous N Acetylmuramyl tetrapeptide amidase periplasm, encoded by amiC [STM2991] or amiB [STM4358] or amiA [STM2450].
- L-alanine-D-glutamate-meso-2-6-diaminoheptanedioate-D-alanine + H2O → D-Alanine + L-alanine-D-glutamate-meso-2-6-diaminoheptanedioate in the periplasm. tetrapeptide L D carboxypeptidase periplasm, no gene assigned.
- L-alanine-D-glutamate-meso-2-6-diaminoheptanedioate-D-alanine [periplasm] + ATP [cytoplasm] + H2O [cytoplasm] → H [cytoplasm] + ADP [cytoplasm] + Phosphate [cytoplasm] + L-alanine-D-glutamate-meso-2-6-diaminoheptanedioate-D-alanine [cytoplasm]. tetrapeptide LalaDgluMdapDala transport via ABC system periplasm, encoded by oppA [STM1746.S] and oppB [STM1745] and oppC [STM1744] and oppD [STM1743] and oppF [STM1742].
- H2O + L-alanine-D-glutamate-meso-2-6-diaminoheptanedioate-D-alanine → L-alanine-D-glutamate-meso-2-6-diaminoheptanedioate + D-Alanine in the cytoplasm. tetrapeptide L D carboxypeptidase, encoded by ycgQ [STM1800].
- UDP-N-acetylmuramate + ATP + L-alanine-D-glutamate-meso-2-6-diaminoheptanedioate-D-alanine → H + ADP + Phosphate + UDP-N-acetylmuramoyl-L-alanyl-D-gamma-glutamyl-meso-2-6-diaminopimelate-D-alanine in the cytoplasm. UDP N acetylmuramateL alanyl gamma D glutamyl meso diaminopimelate D alanine ligase, encoded by mpl [STM4416].
- H2O + UDP-N-acetylmuramoyl-L-alanyl-D-gamma-glutamyl-meso-2-6-diaminopimelate-D-alanine → UDP-N-acetylmuramoyl-L-alanyl-D-gamma-glutamyl-meso-2-6-diaminopimelate + D-Alanine in the cytoplasm. UDP N acetylmuramoyl L alanyl D gamma glutamyl meso 2 6 diaminopimelate D alanine L D carboxypeptidase, encoded by ycgQ [STM1800].
- N-Acetyl-D-glucosamine-anhydrous-N-Acetylmuramyl-tetrapeptide + H2O → D-Alanine + N-Acetyl-D-glucosamine-anhydrous-N-Acetylmuramyl-tripeptide in the periplasm. N Acetyl D glucosamine anhydrous N Acetylmuramyl tetrapeptide L D carboxypeptidase periplasmic, no gene assigned.
- N-Acetyl-D-glucosamine-anhydrous-N-Acetylmuramyl-tetrapeptide [periplasm] + H [periplasm] → H [cytoplasm] + N-Acetyl-D-glucosamine-anhydrous-N-Acetylmuramyl-tetrapeptide [cytoplasm]. GlcNAc anhMurNAc tetrapeptide transport in via proton symport periplasm, encoded by ampG [STM0444].
- H2O + N-Acetyl-D-glucosamine-anhydrous-N-Acetylmuramyl-tetrapeptide → L-alanine-D-glutamate-meso-2-6-diaminoheptanedioate-D-alanine + N-Acetyl-D-glucosamine-anhydrous-N-Acetylmuramic-acid in the cytoplasm. N Acetyl D glucosamine anhydrous N Acetylmuramyl tetrapeptide amidase, encoded by ampD [STM0146].
- N-Acetyl-D-glucosamine-anhydrous-N-Acetylmuramyl-tetrapeptide + H2O → N-Acetyl-D-glucosamine-anhydrous-N-Acetylmuramyl-tripeptide + D-Alanine in the cytoplasm. N Acetyl D glucosamine anhydrous N Acetylmuramyl tetrapeptide L D carboxypeptidase, encoded by ycgQ [STM1800].
- N-Acetyl-D-glucosamine-anhydrous-N-Acetylmuramyl-tetrapeptide + H2O → N-Acetyl-D-glucosamine + 1-6-anhydrous-N-Acetylmuramyl-tetrapeptide in the cytoplasm. N Acetyl D glucosamine anhydrous N Acetylmuramyl tetrapeptide beta 1 4 N acetylglucosaminidase, encoded by nagZ [STM1209].
- H2O + 1-6-anhydrous-N-Acetylmuramyl-tetrapeptide → L-alanine-D-glutamate-meso-2-6-diaminoheptanedioate-D-alanine + 1-6-anhydrous-N-Acetylmuramate in the cytoplasm. anhydrous N Acetylmuramyl tetrapeptide amidase, encoded by ampD [STM0146].
- H2O + 1-6-anhydrous-N-Acetylmuramyl-tetrapeptide → 1-6-anhydrous-N-Acetylmuramyl-tripeptide + D-Alanine in the cytoplasm. anhydrous N Acetylmuramyl tetrapeptide L D carboxypeptidase, encoded by ycgQ [STM1800].
- two-disacharide-linked-murein-units-pentapeptide-crosslinked-tetrapeptide-A2pm-D-ala--middle-of-chain + H2O → two-linked-disacharide-pentapeptide-and-tetrapeptide-murein-units-uncrosslinked-middle-of-chain in the periplasm. murein D D endopeptidase murein5px4p  periplasm, encoded by dacB [STM3300] or mepA [STM2383] or pbpG [STM2168].
- H2O + three-disacharide-linked-murein-units-tetrapeptide-crosslinked-tetrapeptide-A2pm-D-ala--tetrapeptide-corsslinked-tetrapeptide-A2pm-D-ala--middle-of-chain → three-disacharide-linked-murein-units-tetrapeptide-crosslinked-tetrapeptide-A2pm-D-ala--one-uncrosslinked-tetrapaptide--middle-of-chain in the periplasm. murein D D endopeptidase murein4px4px4p  periplasm, encoded by dacB [STM3300] or mepA [STM2383] or pbpG [STM2168].
- three-disacharide-linked-murein-units-tetrapeptide-crosslinked-tetrapeptide-A2pm-D-ala--one-uncrosslinked-tetrapaptide--middle-of-chain → N-Acetyl-D-glucosamine-anhydrous-N-Acetylmuramyl-tetrapeptide + two-disacharide-linked-murein-units-tetrapeptide-corsslinked-tetrapeptide-A2pm-D-ala--middle-of-chain in the periplasm. murein lytic transglycosylase murein4px4p4p  periplasm, encoded by slt [STM4582] or mltA [STM2988] or mltB [STM2831] or emtA [STM1799] or mltC [STM3112].
- two-disacharide-linked-murein-units-tetrapeptide-corsslinked-tetrapeptide-A2pm-D-ala--middle-of-chain + H2O → two-linked-disacharide-tetrapeptide-murein-units-uncrosslinked-middle-of-chain in the periplasm. murein D D endopeptidase murein4px4p  periplasm, encoded by dacB [STM3300] or mepA [STM2383] or pbpG [STM2168].
- two-linked-disacharide-tetrapeptide-murein-units-uncrosslinked-middle-of-chain → 2 N-Acetyl-D-glucosamine-anhydrous-N-Acetylmuramyl-tetrapeptide in the periplasm. murein lytic transglycosylase murein4p4p  periplasm, encoded by slt [STM4582] or mltA [STM2988] or mltB [STM2831] or emtA [STM1799] or mltC [STM3112].
- H2O + two-disacharide-linked-murein-units-tripeptide-crosslinked-tripeptide-A2pm-A2pm--middle-of-chain → two-linked-disacharide-tripeptide-murein-units-uncrosslinked-middle-of-chain in the periplasm. murein L D endopeptidase murein3px3p  periplasm, no gene assigned.
- two-linked-disacharide-tripeptide-murein-units-uncrosslinked-middle-of-chain → 2 N-Acetyl-D-glucosamine-anhydrous-N-Acetylmuramyl-tripeptide in the periplasm. murein lytic transglycosylase murein3p3p  periplasm, encoded by slt [STM4582] or mltA [STM2988] or mltB [STM2831] or emtA [STM1799] or mltC [STM3112].
- H2O + two-disacharide-linked-murein-units-pentapeptide-corsslinked-tripeptide-A2pm-A2pm--middle-of-chain → two-linked-disacharide-pentapeptide-and-tripeptide-murein-units-uncrosslinked-middle-of-chain in the periplasm. murein L D endopeptidase murein5px3p  periplasm, no gene assigned.
- D-Alanyl-D-alanine + H2O → 2 D-Alanine in the periplasm. D alanine D alanine dipeptidase (EC 3.4.13.22), encoded by pdgL [STM1599].